Path2Models BMID000000140609: Glycerophospholipid metabolism
Organism: Corynebacterium kroppenstedtii (strain DSM 44385 / CCUG 35717)
13 reactions and 20 genes.
The model assigns no subsystems; reactions are grouped by the KEGG pathway of their KEGG reaction, so a group may be only a fragment of its pathway. Arrows are two-way because the pipeline did not curate directions.

1. sn-Glycero-3-phosphoethanolamine glycerophosphohydrolase (MNXR2803_i), EC 3.1.4.2, 3.1.4.46
   H2O + sn-glycero-3-phosphoethanolamine zwitterion <=> H(+) + ethanolamine + sn-glycerol 3-phosphate(2-)  (intracellular)
   Genes: CKROP_RS00585 [ckrop_0113] or CKROP_RS02005 [ckrop_0412]

2. ethanolamine ammonia-lyase (acetaldehyde-forming) (MNXR1921_i), EC 4.3.1.7
   NH4(+) + acetaldehyde <=> ethanolamine  (intracellular)
   Genes: eutC [ckrop_0134] or CKROP_RS00690 [ckrop_0135] or MetaCyc_GI7D_137_MONOMER or MetaCyc_GI7D_138_MONOMER

3. sn-Glycerol-3-phosphate:NAD+ 2-oxidoreductase (MNXR2438_i), EC 1.1.1.261, 1.1.1.8, 1.1.1.94
   H(+) + NADH(2-) + glycerone phosphate <=> sn-glycerol 3-phosphate(2-) + NAD(+)  (intracellular)
   Genes: CKROP_RS05960 [ckrop_1209]

4. sn-Glycerol-3-phosphate:NADP+ 2-oxidoreductase (MNXR2439_i), EC 1.1.1.261, 1.1.1.94
   H(+) + NADPH + glycerone phosphate <=> NADP(+) + sn-glycerol 3-phosphate(2-)  (intracellular)
   Genes: CKROP_RS05960 [ckrop_1209] or MetaCyc_GI7D_1197_MONOMER

5. sn-Glycerol-3-phosphate:(acceptor) 2-oxidoreductase (MNXR55514_i), EC 1.1.5.3, 1.1.99.5
   H(+) + sn-glycerol 3-phosphate(2-) + FAD <=> H(+) + FADH2 + glycerone phosphate  (intracellular)
   Genes: CKROP_RS01085 [ckrop_0218]

6. sn-Glycero-3-phosphocholine glycerophosphohydrolase (MNXR2802_i), EC 3.1.4.2, 3.1.4.46
   H2O + L-alpha-glycerophosphocholine <=> H(+) + sn-glycerol 3-phosphate(2-) + choline  (intracellular)
   Genes: CKROP_RS00585 [ckrop_0113] or CKROP_RS02005 [ckrop_0412]

7. CDP-diacylglycerol:sn-glycerol-3-phosphate 3-phosphatidyltransferase (MNXR1099_i), EC 2.7.8.5
   H(+) + CMP + 3-(3-sn-phosphatidyl)-sn-glycerol 1-phosphate <=> a CDP-diacylglycerol + sn-glycerol 3-phosphate(2-)  (intracellular)
   Genes: CKROP_RS04275 [ckrop_0868] or pgsA [ckrop_1038] or pgsA [ckrop_1120] or MetaCyc_GI7D_858_MONOMER or MetaCyc_GI7D_1028_MONOMER or MetaCyc_GI7D_1111_MONOMER

8. CTP:phosphatidate cytidyltransferase (MNXR5890_i), EC 2.7.7.41
   H(+) + diphosphate(3-) + a CDP-diacylglycerol <=> H(+) + a 1,2-diacylglycerol-3-phosphate + CTP(3-)  (intracellular)
   Genes: CKROP_RS05745 [ckrop_1165] or MetaCyc_GI7D_1154_MONOMER

9. acyl-CoA:1-acyl-sn-glycerol-3-phosphate 2-O-acyltransferase (MNXR7806_i), EC 2.3.1.51
   a 1,2-diacylglycerol-3-phosphate + CoA <=> 1-acyl-sn-glycerol 3-phosphate + acyl-CoA  (intracellular)
   Genes: CKROP_RS03550 [ckrop_0720] or MetaCyc_GI7D_712_MONOMER

10. acyl-CoA:sn-glycerol-3-phosphate 1-O-acyltransferase (MNXR6027_i), EC 2.3.1.15
   CoA + 1-acyl-sn-glycerol 3-phosphate <=> acyl-CoA + sn-glycerol 3-phosphate(2-)  (intracellular)

11. Phosphatidylglycerophosphate phosphohydrolase (MNXR56093_i), EC 3.1.3.27
   H2O + 3-(3-sn-phosphatidyl)-sn-glycerol 1-phosphate <=> sn-glycerol 3-phosphate(2-) + phosphate  (intracellular)

12. 1,2-diacyl-sn-glycerol 3-phosphate phosphohydrolase (MNXR4097_i), EC 3.1.3.4, 3.1.3.81
   1,2-diacyl-sn-glycerol + phosphate <=> a 1,2-diacylglycerol-3-phosphate + H2O  (intracellular)
   Genes: MetaCyc_GI7D_239_MONOMER

13. R02744 (MNXR56382_i), EC 3.1.1.5
   H2O + 2-acylglycerophosphocholine <=> H(+) + L-alpha-glycerophosphocholine + fatty acid anion  (intracellular)
   Genes: MetaCyc_GI7D_220_MONOMER

Genes: CKROP_RS03550, MetaCyc_GI7D_712_MONOMER, CKROP_RS00585, CKROP_RS02005, CKROP_RS05960, MetaCyc_GI7D_1197_MONOMER, CKROP_RS01085, eutC, CKROP_RS00690, MetaCyc_GI7D_137_MONOMER, MetaCyc_GI7D_138_MONOMER, CKROP_RS05745, MetaCyc_GI7D_1154_MONOMER, CKROP_RS04275, pgsA, MetaCyc_GI7D_858_MONOMER, MetaCyc_GI7D_1028_MONOMER, MetaCyc_GI7D_1111_MONOMER, MetaCyc_GI7D_239_MONOMER, MetaCyc_GI7D_220_MONOMER